One subsystem of No description (dengxiao01/model_contorl), a genome-scale metabolic model of Synechocystis sp. PCC 6803 substr. Kazusa: 15 reactions and 20 genes.
The model file names no subsystems; reactions are grouped by the subsystem or pathway that their identifiers have in BiGG, VMH, KEGG or MetaCyc, so a group may be only a fragment of its pathway.

reaction | equation | compartment | EC | gene rule | PMID
mnxr102137 | carbamoyl phosphate + L-ornithine <=> H(+) + L-citrulline + phosphate | generic compartment 1 | 2.1.3.3, 2.1.3.6 | argF;sll0902 | -
mnxr138060 | L-aspartate + ATP + L-citrulline <=> diphosphate + N-(L-Arginino)succinate + AMP | generic compartment 1 | 6.3.4.5 | argG;slr0585 | -
mnxr138059 | H(+) + fumarate + L-arginine <=> N-(L-Arginino)succinate | generic compartment 1 | 4.3.2.1 | argH;slr1133 | -
mnxr102302 | (S)-1-pyrroline-5-carboxylate + 2 H(+) + NADPH <=> L-proline + NADP(+) | generic compartment 1 | 1.5.1.2 | proC;slr0661 | -
mnxr104541 | succinate semialdehyde + NADP(+) + H2O <=> 2 H(+) + succinate + NADPH | generic compartment 1 | 1.1.1.21, 1.2.1.16, 1.2.1.26, 1.2.1.79 | gabD;slr0370 | -
mnxr95530 | N-acetyl-L-glutamate 5-semialdehyde + NADP(+) + phosphate <=> N-acetyl-L-glutamyl 5-phosphate + H(+) + NADPH | generic compartment 1 | 1.2.1.38 | argC;sll0080 | -
mnxr95256 | N-acetyl-L-glutamyl 5-phosphate + ADP <=> ATP + N-acetyl-L-glutamate | generic compartment 1 | 2.7.2.8 | argB;slr1898 | -
mnxr190531 | acetyl-CoA + L-glutamate <=> H(+) + CoA + N-acetyl-L-glutamate | generic compartment 1 | 2.3.1.1, 2.3.1.183, 6.3.4.16 | argJ;sll1883 | -
mnxr99896 | L-glutamate 5-semialdehyde + NADP(+) + phosphate <=> L-glutamyl 5-phosphate + H(+) + NADPH | generic compartment 1 | 1.2.1.41 | proA1;proA;sll0373 or proA2;sll0461 | -
mnxr100277 | L-glutamyl 5-phosphate + ADP <=> ATP + L-glutamate | generic compartment 1 | 2.7.2.11 | proB;slr2035 | -
mnxr96485 | carbamoyl phosphate + 2 H(+) + 2 ADP + L-glutamate + phosphate <=> L-glutamine + 2 ATP + hydrogencarbonate + H2O | generic compartment 1 | 6.3.4.16, 6.3.5.5 | carA;sll1498 or carB;sll0370 | -
mnxr188451 | S-methyl-5'-thioadenosine + phosphate <=> S-methyl-5-thio-alpha-D-ribose 1-phosphate + adenine | generic compartment 1 | 2.4.2.28 | mtnP;sll0135 or slr1573 | -
mnxr188460 | S-methyl-5-thio-alpha-D-ribose 1-phosphate <=> S-methyl-5-thio-D-ribulose 1-phosphate | generic compartment 1 | 5.3.1.23 | mtnA;slr1938 | -
mnxr95554 | urea + putrescine <=> agmatine + H2O | generic compartment 1 | 3.5.3.1, 3.5.3.11 | speB1;sll0228 or speB2;sll1077 | -
mnxr95940 | CO2 + agmatine <=> H(+) + L-arginine | generic compartment 1 | 4.1.1.19 | speA1;speA;slr0662 or speA2;speA;slr1312 | -

Subsystem: Arginine and proline metabolism